479437.5 (emmamglass/PATHGENN): Streptomycin biosynthesis
Organism: Eggerthella lenta DSM 2243
6 reactions and 6 genes.
The model file names no subsystems; reactions are grouped by the subsystem or pathway that their identifiers have in BiGG, VMH, KEGG or MetaCyc, so a group may be only a fragment of its pathway.
Identifiers like ele:Elen_2049 are KEGG genes, often of other species, which seem to stand in for this genome's matching genes.

1. Dttp:Alpha-D-Glucose-1-Phosphate Thymidylyltransferase (rxn33715_c), EC 2.7.7.24
   TTP + Glucose-1-phosphate <-> PPi + dTDPglucose  (cytosol)
   Genes: ele:Elen_2049

2. Dtdp-Glucose 4,6-Dehydratase (rxn33182_c), EC 4.2.1.46
   dTDPglucose -> H2O + dTDP-4-oxo-6-deoxy-D-glucose  (cytosol)
   Genes: ele:Elen_2044

3. dTDP-4-dehydro-6-deoxy-D-glucose 3,5-epimerase (rxn02000_c), EC 5.1.3.13
   dTDP-4-oxo-6-deoxy-D-glucose <-> dTDP-4-oxo-L-rhamnose  (cytosol)
   Genes: ele:Elen_2043

4. Dtdp-4-Dehydrorhamnose Reductase (rxn32259_c), EC 1.1.1.133
   NADPH + H+ + dTDP-4-oxo-L-rhamnose <-> dTDP-rhamnose + NADP  (cytosol)
   Genes: ele:Elen_2048

5. myo-Inositol:NAD+ 2-oxidoreductase (rxn00879_c), EC 1.1.1.18
   L-Inositol + NAD <-> 2-Inosose + NADH + H+  (cytosol)
   Genes: agv:OJF2_43990

6. Hexokinase (rxn34232_c), EC 2.7.1.1, 2.7.1.2
   ATP + D-Glucose <-> ADP + H+ + D-glucose-6-phosphate  (cytosol)
   Genes: ele:Elen_2151